GCF_000154205.1_ASM15420v1_genomic (zimmmermann-kogadeeva-group/GEMsembler): long-chain fatty acid activation
Organism: an organism or community that the file does not name
33 reactions and 1 gene.

- ATP + CoA + Butyrate => H+ + AMP + PPi + Butyryl-CoA in the cytosol. Butanoate:CoA ligase (AMP-forming) (EC 6.2.1.3), encoded by NZ_DS362248.1_96047_94275.
- ATP + CoA + Palmitate => H+ + AMP + PPi + Palmitoyl-CoA in the cytosol. Palmitate:CoA ligase (AMP-forming) (EC 6.2.1.3), encoded by NZ_DS362248.1_96047_94275.
- ATP + CoA + fa1 => AMP + PPi + fa1coa in the cytosol. FACOAL140(ISO) (EC 6.2.1.3), encoded by NZ_DS362248.1_96047_94275.
- ATP + CoA + fa4 => AMP + PPi + fa4coa in the cytosol. FACOAL150(anteiso) (EC 6.2.1.3), encoded by NZ_DS362248.1_96047_94275.
- ATP + CoA + fa3 => AMP + PPi + fa3coa in the cytosol. FACOAL150(ISO) (EC 6.2.1.3), encoded by NZ_DS362248.1_96047_94275.
- ATP + CoA + fa6 => AMP + PPi + fa6coa in the cytosol. FACOAL160(ISO) (EC 6.2.1.3), encoded by NZ_DS362248.1_96047_94275.
- ATP + CoA + fa12 => AMP + PPi + fa12coa in the cytosol. FACOAL170(anteiso) (EC 6.2.1.3), encoded by NZ_DS362248.1_96047_94275.
- ATP + CoA + fa11 => AMP + PPi + fa11coa in the cytosol. FACOAL170(ISO) (EC 6.2.1.3), encoded by NZ_DS362248.1_96047_94275.
- ATP + CoA + Myristic acid => H+ + AMP + PPi + Myristoyl-CoA in the cytosol. acyl-coenzyme A ligase (EC 6.2.1.3), encoded by NZ_DS362248.1_96047_94275.
- ATP [cytosol] + CoA [cytosol] + H+ [extracellular space] + Decanoate [extracellular space] => 2 H+ [cytosol] + AMP [cytosol] + PPi [cytosol] + Decanoyl-CoA [cytosol]. fatty-acid-CoA ligase (decanoate transport via vectoral Co-A coupling) (EC 6.2.1.3), encoded by NZ_DS362248.1_96047_94275.
- ATP [cytosol] + CoA [cytosol] + H+ [extracellular space] + ddca [extracellular space] => 2 H+ [cytosol] + AMP [cytosol] + PPi [cytosol] + Lauroyl-CoA [cytosol]. fatty-acid-CoA ligase (dodecanoate transport via vectoral Co-A coupling) (EC 6.2.1.3), encoded by NZ_DS362248.1_96047_94275.
- ATP [cytosol] + CoA [cytosol] + H+ [extracellular space] + Myristic acid [extracellular space] => 2 H+ [cytosol] + AMP [cytosol] + PPi [cytosol] + Myristoyl-CoA [cytosol]. fatty-acid-CoA ligase (tetradecanoate transport via vectoral Co-A coupling) (EC 6.2.1.3), encoded by NZ_DS362248.1_96047_94275.
- ATP [cytosol] + CoA [cytosol] + H+ [extracellular space] + tetradecenoate [extracellular space] => H+ [cytosol] + AMP [cytosol] + PPi [cytosol] + Tetradecenoyl-CoA [cytosol]. fatty-acid-CoA ligase (tetradecenoate transport via vectoral Co-A coupling) (EC 6.2.1.3), encoded by NZ_DS362248.1_96047_94275.
- ATP [cytosol] + CoA [cytosol] + H+ [extracellular space] + Palmitate [extracellular space] => 2 H+ [cytosol] + AMP [cytosol] + PPi [cytosol] + Palmitoyl-CoA [cytosol]. fatty-acid-CoA ligase (hexadecanoate transport via vectoral Co-A coupling) (EC 6.2.1.3), encoded by NZ_DS362248.1_96047_94275.
- ATP [cytosol] + CoA [cytosol] + H+ [extracellular space] + hexadecenoate [extracellular space] => H+ [cytosol] + AMP [cytosol] + PPi [cytosol] + Hexadecenoyl-CoA [cytosol]. fatty-acid-CoA ligase (hexadecenoate transport via vectoral Co-A coupling) (EC 6.2.1.3), encoded by NZ_DS362248.1_96047_94275.
- ATP [cytosol] + CoA [cytosol] + H+ [extracellular space] + ocdca [extracellular space] => 2 H+ [cytosol] + AMP [cytosol] + PPi [cytosol] + strcoa [cytosol]. fatty-acid-CoA ligase (octadecanoate transport via vectoral Co-A coupling) (EC 6.2.1.3), encoded by NZ_DS362248.1_96047_94275.
- ATP [cytosol] + CoA [cytosol] + H+ [extracellular space] + octadecenoate [extracellular space] => H+ [cytosol] + AMP [cytosol] + PPi [cytosol] + Octadecenoyl-CoA [cytosol]. fatty-acid-CoA ligase (octadecenoate transport via vectoral Co-A coupling) (EC 6.2.1.3), encoded by NZ_DS362248.1_96047_94275.
- ATP [cytosol] + CoA [cytosol] + H+ [extracellular space] + Hexanoate [extracellular space] => 2 H+ [cytosol] + AMP [cytosol] + PPi [cytosol] + Hexanoyl-CoA [cytosol]. fatty-acid-CoA ligase (hexanoate transport via vectoral Co-A coupling) (EC 6.2.1.3), encoded by NZ_DS362248.1_96047_94275.
- ATP [cytosol] + CoA [cytosol] + H+ [extracellular space] + octanoate [extracellular space] => 2 H+ [cytosol] + AMP [cytosol] + PPi [cytosol] + Octanoyl-CoA [cytosol]. fatty-acid-CoA ligase (octanoate transport via vectoral Co-A coupling) (EC 6.2.1.3), encoded by NZ_DS362248.1_96047_94275.
- ATP + CoA + octanoate => H+ + AMP + PPi + Octanoyl-CoA in the cytosol. octanoyl-CoA ligase (EC 6.2.1.3), encoded by NZ_DS362248.1_96047_94275.
- ATP + CoA + octadecynoate => AMP + PPi + Octadecynoyl-CoA in the cytosol. fatty-acid--CoA ligase (octadecynoate) (EC 6.2.1.3), encoded by NZ_DS362248.1_96047_94275.
- ATP + CoA + ocdca => H+ + AMP + PPi + strcoa in the cytosol. acyl-coenzyme A ligase (EC 6.2.1.3), encoded by NZ_DS362248.1_96047_94275.
- ATP + CoA + ddca => H+ + AMP + PPi + Lauroyl-CoA in the cytosol. acyl-coenzyme A ligase (EC 6.2.1.3), encoded by NZ_DS362248.1_96047_94275.
- ATP + CoA + Decanoate => H+ + AMP + PPi + Decanoyl-CoA in the cytosol. fatty-acid--CoA ligase (decanoate), peroxisomal (EC 6.2.1.3), encoded by NZ_DS362248.1_96047_94275.
- ATP + CoA + Fatty acid (Iso-C16:1) <=> H+ + AMP + PPi + Iso-C16:1 CoA in the cytosol. fatty-acid--CoA ligase (Iso-C16:1) (EC 6.2.1.3), encoded by NZ_DS362248.1_96047_94275.
- ATP + CoA + Fatty acid (Anteiso-C17:1) <=> H+ + AMP + PPi + Anteiso-C17:1 CoA in the cytosol. fatty-acid--CoA ligase (anteiso-C17:1) (EC 6.2.1.3), encoded by NZ_DS362248.1_96047_94275.
- ATP + CoA + Fatty acid (Iso-C17:1) <=> H+ + AMP + PPi + Iso-C17:1 CoA in the cytosol. fatty-acid--CoA ligase (Iso-C17:1) (EC 6.2.1.3), encoded by NZ_DS362248.1_96047_94275.
- ATP + CoA + fa1 => AMP + PPi + Iso-C14:0 CoA in the cytosol. fatty-acid--CoA ligase (Iso-C14:0) (EC 6.2.1.3), encoded by NZ_DS362248.1_96047_94275.
- ATP + CoA + fa4 => AMP + PPi + Anteiso-C15:0 CoA in the cytosol. fatty-acid--CoA ligase (anteiso-C15:0) (EC 6.2.1.3), encoded by NZ_DS362248.1_96047_94275.
- ATP + CoA + fa3 => AMP + PPi + Iso-C15:0 CoA in the cytosol. fatty-acid--CoA ligase (Iso-C15:0) (EC 6.2.1.3), encoded by NZ_DS362248.1_96047_94275.
- ATP + CoA + fa6 => AMP + PPi + Iso-C16:0 CoA in the cytosol. fatty-acid--CoA ligase (Iso-C16:0) (EC 6.2.1.3), encoded by NZ_DS362248.1_96047_94275.
- ATP + CoA + fa11 => AMP + PPi + Iso-C17:0 CoA in the cytosol. fatty-acid--CoA ligase (Iso-C17:0) (EC 6.2.1.3), encoded by NZ_DS362248.1_96047_94275.
- ATP + CoA + Oleate => H+ + AMP + PPi + cis-octadec-9-enoyl-coa in the cytosol. acyl coa transferase (c18:1(c9)) (EC 6.2.1.3), encoded by NZ_DS362248.1_96047_94275.